L-cysteine degradation II in an organism or community that the file does not name
Subsystem of CFT073 (PaulineGHG/aucomana), a genome-scale metabolic model of an organism or community that the file does not name. It holds 3 reactions and 2 genes.

- L-cysteine -> 2-aminoprop-2-enoate + hydrogen sulfide in the cytosol. RXN-15129, encoded by (c2014) or (c4631).
- 2-aminoprop-2-enoate -> 2-iminopropanoate in the cytosol. RXN-15124, no gene assigned.
- 2-iminopropanoate + H2O -> pyruvate + ammonium in the cytosol. RXN-15127, no gene assigned.